sulfolipid synthesis, prokaryotic pathway in an organism or community that the file does not name
Subsystem of Model Exported from COBRA Toolbox (emilpaulitz/PCM), a genome-scale metabolic model of an organism or community that the file does not name. It holds 4 reactions and 4 genes.

reaction | equation | compartment | EC | gene rule | PMID
sulfoquinovosyl transferase | UDP-6-sulfoquinovose [chloroplast] + [GL0201] DG(18:1(9Z)/16:0), prokaryotic [chloroplastMembrane] → Uridine diphosphate [chloroplast] + H+, proton [chloroplast] + [GL0501] SQDG(18:1(9Z)/16:0), prokaryotic [chloroplastMembrane] | several | 2.4.1.- | ATSus_1_5G10210 | -
omega-6 fatty acid desaturase, chloroplastic | O2, oxygen [chloroplast] + 2 H+, proton [chloroplast] + 2 Reduced ferredoxin [chloroplast] + [GL0501] SQDG(18:1(9Z)/16:0), prokaryotic [chloroplastMembrane] → 2 H2O, water [chloroplast] + 2 Oxidized ferredoxin [chloroplast] + [GL0501] SQDG(18:2(9Z,12Z)/16:0), prokaryotic [chloroplastMembrane] | several | 1.14.19.23 | ATSus_1_4G38200 | -
sn-2 acyl-lipid omega-3 desaturase, chloroplastic | O2, oxygen [chloroplast] + 2 H+, proton [chloroplast] + 2 Reduced ferredoxin [chloroplast] + [GL0501] SQDG(18:2(9Z,12Z)/16:0), prokaryotic [chloroplastMembrane] → 2 H2O, water [chloroplast] + 2 Oxidized ferredoxin [chloroplast] + [GL0501] SQDG(18:3(9Z,12Z,15Z)/16:0), prokaryotic [chloroplastMembrane] | several | 1.14.19.35 | ATSus_1_3G20060 | -
sn-2 acyl-lipid omega-3 desaturase, chloroplastic | O2, oxygen [chloroplast] + 2 H+, proton [chloroplast] + 2 Reduced ferredoxin [chloroplast] + [GL0501] SQDG(18:2(9Z,12Z)/16:0), prokaryotic [chloroplastMembrane] → 2 H2O, water [chloroplast] + 2 Oxidized ferredoxin [chloroplast] + [GL0501] SQDG(18:3(9Z,12Z,15Z)/16:0), prokaryotic [chloroplastMembrane] | several | 1.14.19.35 | ATSus_1_5G14330 | -